AGORA2 Streptococcus pneumoniae GA47794: Pyrimidine synthesis
Organism: Streptococcus pneumoniae GA47794
22 reactions and 15 genes.

reaction | equation | compartment | EC | gene rule | PMID
Carbamoyl-Phosphate Synthase (Glutamine-Hydrolysing) | 2 ATP + L-glutamine + H2O + Bicarbonate -> 2 ADP + Carbamoyl phosphate + L-glutamate + 2 H+ + phosphate | cytosol | 6.3.5.5 | 760848.3.1136_1.peg or 760848.3.1137_4.peg | -
aspartate carbamoyltransferase | L-aspartate + Carbamoyl phosphate -> N-Carbamoyl-L-aspartate + H+ + phosphate | cytosol | 2.1.3.2 | 760848.3.1138_5.peg | -
Dihydroorotase | (S)-dihydroorotate + H2O <-> N-Carbamoyl-L-aspartate + H+ | cytosol | 3.5.2.3 | 760848.3.907_6.peg | -
CTP Synthase (Glutamine) | ATP + L-glutamine + H2O + UTP -> ADP + CTP + L-glutamate + 2 H+ + phosphate | cytosol | 6.3.4.2 | 760848.3.423_19.peg | -
Fumarate dependent DHORD | (S)-dihydroorotate + Fumarate -> Orotate + Succinate | cytosol | 1.3.98.1 | 760848.3.672_9.peg | -
Orotidine-5-phosphate pyrophosphate phosphoribosyltransferase | Orotate + 5-Phospho-alpha-D-ribose 1-diphosphate -> Orotidine 5-phosphate + Diphosphate | cytosol | 2.4.2.10 | 760848.3.611_13.peg | -
Orotidine-5-Phosphate Decarboxylase | H+ + Orotidine 5-phosphate -> CO2 + UMP | cytosol | 4.1.1.23 | 760848.3.610_14.peg | -
Uridine Kinase (ATP:Uridine) | ATP + Uridine -> ADP + H+ + UMP | cytosol | 2.7.1.213, 2.7.1.48 | CN84_RS08335 | -
cytidine kinase (dCTP:Cytidine) | Cytidine + dCTP -> CMP + dCDP + H+ | cytosol | 2.7.1.48 | CN84_RS08335 | -
cytidine kinase (dUTP:Cytidine) | Cytidine + dUTP -> CMP + dUDP + H+ | cytosol | 2.7.1.48 | CN84_RS08335 | -
cytidine kinase (dATP:Cytidine) | Cytidine + dATP -> CMP + dADP + H+ | cytosol | 2.7.1.48 | CN84_RS08335 | -
cytidine kinase (dGTP:Cytidine) | Cytidine + dGTP -> CMP + dGDP + H+ | cytosol | 2.7.1.48 | CN84_RS08335 | -
cytidine kinase (dTTP:Cytidine) | Cytidine + dTTP -> CMP + dTDP + H+ | cytosol | 2.7.1.48 | CN84_RS08335 | -
uridine kinase (GTP:Uridine) | GTP + Uridine -> GDP + H+ + UMP | cytosol | 2.7.1.48 | CN84_RS08335 | -
uridine kinase (ITP:Uridine) | ITP(3-) + Uridine -> H+ + IDP(3-) + UMP | cytosol | 2.7.1.48 | CN84_RS08335 | -
uridine kinase (UTP:Uridine) | Uridine + UTP -> H+ + UDP + UMP | cytosol | 2.7.1.48 | CN84_RS08335 | -
uridine kinase (dCTP:Uridine) | dCTP + Uridine -> dCDP + H+ + UMP | cytosol | 2.7.1.48 | CN84_RS08335 | -
uridine kinase (dUTP:Uridine) | dUTP + Uridine -> dUDP + H+ + UMP | cytosol | 2.7.1.48 | CN84_RS08335 | -
uridine kinase (dATP:Uridine) | dATP + Uridine -> dADP + H+ + UMP | cytosol | 2.7.1.48 | CN84_RS08335 | -
uridine kinase (dGTP:Uridine) | dGTP + Uridine -> dGDP + H+ + UMP | cytosol | 2.7.1.48 | CN84_RS08335 | -
uridine kinase (dTTP:Uridine) | dTTP + Uridine -> dTDP + H+ + UMP | cytosol | 2.7.1.48 | CN84_RS08335 | -
yUMP synthetase | alpha-D-Ribose 5-phosphate + uracil <-> H2O + Pseudouridine 5-phosphate | cytosol | 4.2.1.70 | (CN84_RS08345 and CN84_RS10305) or ((CN84_RS06000 or CN84_RS04255) and unknown gene and CN84_RS07135 and unknown genes and CN84_RS11510) | -

Genes: 760848.3.1138_5.peg, 760848.3.1136_1.peg, 760848.3.1137_4.peg, 760848.3.423_19.peg, 760848.3.672_9.peg, 760848.3.907_6.peg, 760848.3.610_14.peg, 760848.3.611_13.peg, CN84_RS08335, CN84_RS08345, CN84_RS10305, CN84_RS06000, CN84_RS04255, CN84_RS07135, CN84_RS11510